Path2Models BMID000000141658: Pantothenate and CoA biosynthesis
Organism: Pseudomonas fulva (strain 12-X)
19 reactions and 33 genes.
The model assigns no subsystems; reactions are grouped by the KEGG pathway of their KEGG reaction, so a group may be only a fragment of its pathway. Arrows are two-way because the pipeline did not curate directions.

1. pyruvate:pyruvate acetaldehydetransferase (decarboxylating), EC 2.2.1.6, 4.1.3.18
   H(+) + 2 pyruvate <-> CO(2) + 2-acetyllactate  (intracellular)
   Genes: Psefu_0861 or Psefu_0862 or MetaCyc_GHQV_880_MONOMER or MetaCyc_GHQV_879_MONOMER or MetaCyc_GHQV_3206_MONOMER

2. 2,3-Dihydroxy-3-methylbutanoate:NADP+ oxidoreductase (isomerizing), EC 1.1.1.86
   H(+) + 2-acetyllactate + NADPH <-> NADP(+) + 2,3-dihydroxy-3-methylbutanoate  (intracellular)
   Genes: Psefu_0864 or MetaCyc_GHQV_882_MONOMER

3. 2,3-Dihydroxy-3-methylbutanoate hydro-lyase, EC 4.2.1.9
   2,3-dihydroxy-3-methylbutanoate <-> H2O + 3-methyl-2-oxobutanoate  (intracellular)
   Genes: Psefu_0151 or Psefu_2511 or Psefu_3768 or MetaCyc_GHQV_151_MONOMER or MetaCyc_GHQV_2548_MONOMER or MetaCyc_GHQV_3842_MONOMER

4. L-Valine:2-oxoglutarate aminotransferase, EC 2.6.1.42, 2.6.1.6
   3-methyl-2-oxobutanoate + L-glutamate <-> L-valine zwitterion + 2-oxoglutarate  (intracellular)
   Genes: Psefu_1539 or Psefu_2693 or MetaCyc_GHQV_1569_MONOMER

5. 5,10-Methylenetetrahydrofolate:3-methyl-2-oxobutanoate hydroxymethyltransferase, EC 2.1.2.11
   (6R)-5,10-methylenetetrahydrofolate + H2O + 3-methyl-2-oxobutanoate <-> (6S)-5,6,7,8-tetrahydrofolate + 2-dehydropantoate  (intracellular)
   Genes: Psefu_0955 or MetaCyc_GHQV_981_MONOMER

6. (R)-Pantoate:NADP+ 2-oxidoreductase, EC 1.1.1.169
   H(+) + NADPH + 2-dehydropantoate <-> NADP(+) + (R)-pantoate  (intracellular)
   Genes: Psefu_1227 or Psefu_3548 or MetaCyc_GHQV_1253_MONOMER or MetaCyc_GHQV_3618_MONOMER

7. (R)-Pantoate:beta-alanine ligase (AMP-forming), EC 6.3.2.1
   H(+) + diphosphate(3-) + AMP + (R)-pantothenate <-> beta-alanine zwitterion + ATP + (R)-pantoate  (intracellular)
   Genes: Psefu_0954 or MetaCyc_GHQV_980_MONOMER

8. Pantothenate amidohydrolase, EC 3.5.1.22
   H2O + (R)-pantothenate <-> beta-alanine zwitterion + (R)-pantoate  (intracellular)
   Genes: Psefu_0954

9. N-[(R)-4'-Phosphopantothenoyl]-L-cysteine carboxy-lyase, EC 4.1.1.36
   H(+) + N-[(R)-4-phosphonatopantothenoyl]-L-cysteinate <-> CO(2) + D-pantetheine 4'-phosphate  (intracellular)
   Genes: Psefu_4304 or MetaCyc_GHQV_4384_MONOMER

10. ATP:pantothenate 4'-phosphotransferase, EC 2.7.1.33, 2.7.1.34
   H(+) + D-pantetheine 4'-phosphate + ADP <-> pantetheine + ATP  (intracellular)
   Genes: Psefu_0624

11. ATP:pantetheine-4'-phosphate adenylyltransferase, EC 2.7.7.3
   H(+) + ATP + D-pantetheine 4'-phosphate <-> diphosphate(3-) + 3'-dephospho-CoA(2-)  (intracellular)
   Genes: Psefu_0170 or MetaCyc_GHQV_170_MONOMER

12. ATP:dephospho-CoA 3'-phosphotransferase, EC 2.7.1.24
   H(+) + CoA + ADP <-> ATP + 3'-dephospho-CoA(2-)  (intracellular)
   Genes: Psefu_3794 or MetaCyc_GHQV_3868_MONOMER

13. Dephospho-CoA nucleotidohydrolase, EC 3.6.1.9
   H2O + 3'-dephospho-CoA(2-) <-> 2 H(+) + AMP + D-pantetheine 4'-phosphate  (intracellular)
   Genes: Psefu_0170

14. [Acyl-carrier-protein] 4'-pantetheine-phosphohydrolase, EC 3.1.4.14
   H2O + holo-[acyl-carrier protein] <-> apo-[acyl-carrier protein] + D-pantetheine 4'-phosphate  (intracellular)

15. CoA:apo-[acyl-carrier-protein] pantetheinephosphotransferase, EC 2.7.8.-, 2.7.8.7
   CoA + apo-[acyl-carrier protein] <-> adenosine 3',5'-bisphosphate + holo-[acyl-carrier protein]  (intracellular)
   Genes: MetaCyc_GHQV_2992_MONOMER

16. (R)-4'-Phosphopantothenate:L-cysteine ligase, EC 6.3.2.5
   H(+) + diphosphate(3-) + AMP + N-[(R)-4-phosphonatopantothenoyl]-L-cysteinate <-> ATP + (R)-4'-phosphopantothenate + L-cysteine zwitterion  (intracellular)
   Genes: Psefu_4304

17. (R)-4'-Phosphopantothenate:L-cysteine ligase, EC 6.3.2.5
   (R)-4'-phosphopantothenate + L-cysteine zwitterion + CTP(3-) <-> H(+) + diphosphate(3-) + CMP + N-[(R)-4-phosphonatopantothenoyl]-L-cysteinate  (intracellular)
   Genes: Psefu_4304 or MetaCyc_GHQV_4384_MONOMER

18. ATP:pantothenate 4'-phosphotransferase, EC 2.7.1.33
   H(+) + N-[(R)-4-phosphonatopantothenoyl]-L-cysteinate + ADP <-> ATP + N-[(R)-pantothenoyl]-L-cysteinate  (intracellular)
   Genes: Psefu_0624

19. ATP:pantothenate 4'-phosphotransferase, EC 2.7.1.33
   H(+) + (R)-4'-phosphopantothenate + ADP <-> ATP + (R)-pantothenate  (intracellular)
   Genes: Psefu_0624 or MetaCyc_GHQV_637_MONOMER